A KEGG organism pathway
Organism: Pasteurella multocida subsp. multocida HN06 (Prokaryotes > Bacteria > other Gammaproteobacteria > Pasteurella)
The steps and any description are KEGG's general ones. This genome's genes are matched to them by orthology.

Reactions
UDP-glucose <=> UDP-glucuronate. UDP-glucose + H2O + 2 NAD+ <=> UDP-glucuronate + 2 NADH + 2 H+ (R00286, EC 1.1.1.22). Catalysed by UDPglucose 6-dehydrogenase: dcbC (PMCN06_0846).
D-Xylulose <=> D-Xylulose 5-phosphate. ATP + D-Xylulose <=> ADP + D-Xylulose 5-phosphate (R01639, EC 2.7.1.17). Catalysed by xylulokinase: xylB (PMCN06_1621).
D-Glucose 1-phosphate => UDP-glucose. UTP + D-Glucose 1-phosphate <=> Diphosphate + UDP-glucose (R00289, EC 2.7.7.9). Catalysed by UTP--glucose-1-phosphate uridylyltransferase: ugp2 (PMCN06_1954).
3-Dehydro-L-gulonate <=> (4R,5S)-4,5,6-Trihydroxy-2,3-dioxohexanoate. 3-Dehydro-L-gulonate + NAD+ <=> (4R,5S)-4,5,6-Trihydroxy-2,3-dioxohexanoate + NADH + H+ (R02637, EC 1.1.1.130). Catalysed by 3-dehydro-L-gulonate 2-dehydrogenase: dlgD (PMCN06_1920).
3-Dehydro-L-gulonate <=> (4R,5S)-4,5,6-Trihydroxy-2,3-dioxohexanoate. 3-Dehydro-L-gulonate + NADP+ <=> (4R,5S)-4,5,6-Trihydroxy-2,3-dioxohexanoate + NADPH + H+ (R02639, EC 1.1.1.130). Catalysed by 3-dehydro-L-gulonate 2-dehydrogenase: dlgD.
3-Dehydro-L-gulonate => 3-Dehydro-L-gulonate 6-phosphate. 3-Dehydro-L-gulonate + ATP <=> 3-Dehydro-L-gulonate 6-phosphate + ADP (R07127, EC 2.7.1.53). Catalysed by L-xylulokinase: lyx (PMCN06_1911).
3-Dehydro-L-gulonate 6-phosphate => L-Xylulose 5-phosphate. 3-Dehydro-L-gulonate 6-phosphate + H+ <=> L-Xylulose 5-phosphate + CO2 (R07125, EC 4.1.1.85). Catalysed by 3-dehydro-L-gulonate-6-phosphate decarboxylase: sgbH (PMCN06_0830), sgbH (PMCN06_1910).
L-Xylulose <=> L-Xylulose 5-phosphate. ATP + L-Xylulose <=> ADP + L-Xylulose 5-phosphate (R01901, EC 2.7.1.53). Catalysed by L-xylulokinase: lyx.
D-Xylose <=> D-Xylulose (R01432, EC 5.3.1.5). Catalysed by xylose isomerase: xylA (PMCN06_1622).
D-Xylulose <=> D-Lyxose (R01898, EC 5.3.1.15). Catalysed by D-lyxose ketol-isomerase: PMCN06_1631.
D-Ribulose 5-phosphate <=> D-Xylulose 5-phosphate (R01529, EC 5.1.3.1). Catalysed by ribulose-phosphate 3-epimerase: rpe (PMCN06_1885), lsrE (PMCN06_1945).
L-Ribulose 5-phosphate <=> L-Xylulose 5-phosphate (R03244, EC 5.1.3.22). Catalysed by L-ribulose-5-phosphate 3-epimerase: sgbU (PMCN06_1909).
L-Ribulose 5-phosphate <=> D-Xylulose 5-phosphate (R05850, EC 5.1.3.4). Catalysed by L-ribulose-5-phosphate 4-epimerase: sgbE (PMCN06_1908).

Name of this pathway: Pentose and glucuronate interconversions - Pasteurella multocida subsp. multocida HN06
KEGG pathway pmv00040
Class: Metabolism > Carbohydrate metabolism
